One subsystem of Path2Models BMID000000140928, a genome-scale metabolic model of Prochlorococcus marinus (strain NATL2A): 1 reaction and 4 genes.
The model assigns no subsystems; reactions are grouped by the KEGG pathway of their KEGG reaction, so a group may be only a fragment of its pathway. Arrows are two-way because the pipeline did not curate directions.

1. Acetyl-CoA:carbon-dioxide ligase (ADP-forming), EC 6.4.1.2
   H(+) + malonyl-CoA(5-) + ADP + phosphate <=> acetyl-CoA(4-) + ATP + bicarbonate  (intracellular)
   Genes: PMN2A_0191 or PMN2A_1354 or PMN2A_1423 or PMN2A_1865

Subsystem: Tetracycline biosynthesis